# Nucleotide metabolism - Nocardia iowensis
KEGG pathway nie01232
Organism: Nocardia iowensis (Prokaryotes > Bacteria > Actinomycetota > Nocardia)
Projected from a reference pathway through KEGG orthologs, so not all of it need apply to this organism.
Class: Pathway map

Deoxyribonucleotide biosynthesis, ADP/GDP/CDP/UDP => dATP/dGTP/dCTP/dUTP (module M00053, complete in this genome):
Step 1: ADP => dADP. dADP + Thioredoxin disulfide + H2O <=> Thioredoxin + ADP (R02017, EC 1.17.4.1). Catalysed by ribonucleoside-diphosphate reductase alpha chain: nrdE (KV110_31310); ribonucleoside-diphosphate reductase beta chain: KV110_23785, nrdF (KV110_31205).
Step 2: dADP <=> dATP. ATP + dADP <=> ADP + dATP (R01137, EC 2.7.4.6). Catalysed by nucleoside-diphosphate kinase: ndk (KV110_09560).
Step 3: New starting compound: GDP => dGDP. dGDP + Thioredoxin disulfide + H2O <=> GDP + Thioredoxin (R02019, EC 1.17.4.1). Catalysed by ribonucleoside-diphosphate reductase alpha chain: nrdE; ribonucleoside-diphosphate reductase beta chain: KV110_23785, nrdF.
Step 4: dGDP <=> dGTP. ATP + dGDP <=> ADP + dGTP (R01857, EC 2.7.4.6). Catalysed by nucleoside-diphosphate kinase: ndk.
Step 5: New starting compound: CDP => dCDP. dCDP + Thioredoxin disulfide + H2O <=> Thioredoxin + CDP (R02024, EC 1.17.4.1). Catalysed by ribonucleoside-diphosphate reductase alpha chain: nrdE; ribonucleoside-diphosphate reductase beta chain: KV110_23785, nrdF.
Step 6: dCDP <=> dCTP. ATP + dCDP <=> ADP + dCTP (R02326, EC 2.7.4.6). Catalysed by nucleoside-diphosphate kinase: ndk.
Step 7: New starting compound: UDP <=> dUDP. dUDP + Thioredoxin disulfide + H2O <=> Thioredoxin + UDP (R02018, EC 1.17.4.1). Catalysed by ribonucleoside-diphosphate reductase alpha chain: nrdE; ribonucleoside-diphosphate reductase beta chain: KV110_23785, nrdF.
Step 8: dUDP <=> dUTP. ATP + dUDP <=> ADP + dUTP (R02331, EC 2.7.4.6). Catalysed by nucleoside-diphosphate kinase: ndk.

Pyrimidine deoxyribonucleotide biosynthesis, UDP => dTTP (module M00938, complete in this genome):
Step 1: UDP <=> dUDP. Reaction R02018 (nrdE, KV110_23785, nrdF), as in step 7 of module M00053.
Step 2: dUDP <=> dUTP. Reaction R02331 (ndk), as in step 8 of module M00053.
Step 3: dUTP => dUMP. dUTP + H2O <=> dUMP + Diphosphate (R02100, EC 3.6.1.23). Catalysed by dUTP diphosphatase: dut (KV110_28550).
Step 4: dUMP => dTMP. dUMP + 5,10-Methylenetetrahydrofolate <=> Dihydrofolate + dTMP (R02101, EC 2.1.1.45). Catalysed by thymidylate synthase: KV110_36970.
Step 5: dTMP => dTDP. ATP + dTMP <=> ADP + dTDP (R02094, EC 2.7.4.9). Catalysed by dTMP kinase: KV110_01680, KV110_34145.
Step 6: dTDP <=> dTTP. ATP + dTDP <=> ADP + dTTP (R02093, EC 2.7.4.6). Catalysed by nucleoside-diphosphate kinase: ndk.

Guanine ribonucleotide biosynthesis, IMP => GDP,GTP (module M00050, complete in this genome):
Step 1: IMP => Xanthosine 5'-phosphate. IMP + NAD+ + H2O <=> Xanthosine 5'-phosphate + NADH + H+ (R01130, EC 1.1.1.205). Catalysed by IMP dehydrogenase: guaB (KV110_05710), KV110_05715.
Step 2: Xanthosine 5'-phosphate => GMP. ATP + Xanthosine 5'-phosphate + Ammonia <=> AMP + Diphosphate + GMP (R01230, EC 6.3.5.2). Catalysed by GMP synthase (glutamine-hydrolysing): guaA (KV110_05725), KV110_35745. Alternatively: ATP + Xanthosine 5'-phosphate + L-Glutamine + H2O <=> AMP + Diphosphate + GMP + L-Glutamate (R01231, EC 6.3.5.2). Catalysed by GMP synthase (glutamine-hydrolysing): guaA, KV110_35745.
Step 3: GMP <=> GDP. ATP + GMP <=> ADP + GDP (R00332, EC 2.7.4.8). Catalysed by guanylate kinase: gmk (KV110_27495).
Step 4: GDP <=> GTP. ATP + GDP <=> ADP + GTP (R00330, EC 2.7.4.6). Catalysed by nucleoside-diphosphate kinase: ndk.

Pyrimidine ribonucleotide biosynthesis, UMP => UDP/UTP,CDP/CTP (module M00052, complete in this genome):
Step 1: UMP <=> UDP. ATP + UMP <=> ADP + UDP (R00158, EC 2.7.4.22). Catalysed by uridylate kinase: pyrH (KV110_30005).
Step 2: UDP <=> UTP. ATP + UDP <=> ADP + UTP (R00156, EC 2.7.4.6). Catalysed by nucleoside-diphosphate kinase: ndk.
Step 3: UTP => CTP. ATP + UTP + Ammonia <=> ADP + Orthophosphate + CTP (R00571, EC 6.3.4.2). Catalysed by CTP synthase: KV110_13175. Alternatively: ATP + UTP + L-Glutamine + H2O <=> ADP + Orthophosphate + CTP + L-Glutamate (R00573, EC 6.3.4.2). Catalysed by CTP synthase: KV110_13175.
Step 4: CTP <=> CDP. ATP + CDP <=> ADP + CTP (R00570, EC 2.7.4.6). Catalysed by nucleoside-diphosphate kinase: ndk.

Adenine ribonucleotide degradation, AMP => Urate (module M00958, complete in this genome):
Step 1: AMP => IMP. Reaction R00181. No gene is listed for this step.
Step 2: IMP => Inosine. IMP + H2O <=> Inosine + Orthophosphate (R01126, EC 3.1.3.5). Catalysed by 5'-nucleotidase: KV110_19630; 5'-nucleotidase: KV110_39150.
Step 3: From the substrate of step 1: AMP => Adenosine. AMP + H2O <=> Adenosine + Orthophosphate (R00183, EC 3.1.3.5). Catalysed by 5'-nucleotidase: KV110_19630; 5'-nucleotidase: KV110_39150.
Step 4: Adenosine => Inosine. Adenosine + H2O <=> Inosine + Ammonia (R01560, EC 3.5.4.4). Catalysed by adenosine deaminase: KV110_06120; purine-nucleoside/S-methyl-5'-thioadenosine phosphorylase / adenosine deaminase: pgeF (KV110_11770).
Step 5: Inosine <=> Hypoxanthine. Inosine + Orthophosphate <=> Hypoxanthine + alpha-D-Ribose 1-phosphate (R01863, EC 2.4.2.1). Catalysed by purine-nucleoside phosphorylase: KV110_06170; purine-nucleoside/S-methyl-5'-thioadenosine phosphorylase / adenosine deaminase: pgeF.
Step 6: Hypoxanthine => Xanthine. Hypoxanthine + NAD+ + H2O <=> Xanthine + NADH + H+ (R01768, EC 1.17.1.4). Catalysed by xanthine dehydrogenase YagR molybdenum-binding subunit: KV110_34820; xanthine dehydrogenase YagS FAD-binding subunit: KV110_34825; xanthine dehydrogenase YagT iron-sulfur-binding subunit: KV110_34830.
Step 7: Xanthine => Urate. Xanthine + NAD+ + H2O <=> Urate + NADH + H+ (R02103, EC 1.17.1.4). Catalysed by xanthine dehydrogenase YagR molybdenum-binding subunit: KV110_34820; xanthine dehydrogenase YagS FAD-binding subunit: KV110_34825; xanthine dehydrogenase YagT iron-sulfur-binding subunit: KV110_34830.

Adenine ribonucleotide biosynthesis, IMP => ADP,ATP (module M00049, complete in this genome):
Step 1: IMP => N6-(1,2-Dicarboxyethyl)-AMP. GTP + IMP + L-Aspartate <=> GDP + Orthophosphate + N6-(1,2-Dicarboxyethyl)-AMP (R01135, EC 6.3.4.4). Catalysed by adenylosuccinate synthase: KV110_27910, KV110_39235.
Step 2: N6-(1,2-Dicarboxyethyl)-AMP => AMP. N6-(1,2-Dicarboxyethyl)-AMP <=> Fumarate + AMP (R01083, EC 4.3.2.2). Catalysed by adenylosuccinate lyase: purB (KV110_03395).
Step 3: AMP <=> ADP. ATP + AMP <=> 2 ADP (R00127, EC 2.7.4.3). Catalysed by adenylate kinase: KV110_04745.
Step 4: ADP <=> ATP. ATP + NDP <=> ADP + Nucleoside triphosphate (R00331, EC 2.7.4.6). Catalysed by nucleoside-diphosphate kinase: ndk.

Guanine ribonucleotide degradation, GMP => Urate (module M00959, complete in this genome):
Step 1: GMP => Guanosine. GMP + H2O <=> Guanosine + Orthophosphate (R01227, EC 3.1.3.5). Catalysed by 5'-nucleotidase: KV110_19630; 5'-nucleotidase: KV110_39150.
Step 2: Guanosine <=> Guanine. Guanosine + Orthophosphate <=> Guanine + alpha-D-Ribose 1-phosphate (R02147, EC 2.4.2.1). Catalysed by purine-nucleoside phosphorylase: KV110_06170; purine-nucleoside/S-methyl-5'-thioadenosine phosphorylase / adenosine deaminase: pgeF.
Step 3: Guanine => Xanthine. Guanine + H2O <=> Xanthine + Ammonia (R01676, EC 3.5.4.3). Catalysed by guanine deaminase: guaD (KV110_11255).
Step 4: Xanthine => Urate. Reaction R02103 (KV110_34820, KV110_34825, KV110_34830), as in step 7 of module M00958.

Further reactions:
- AMP => Adenine. AMP + H2O <=> Adenine + D-Ribose 5-phosphate (R00182, EC 3.2.2.4). Catalysed by AMP nucleosidase: KV110_23260.
- Adenine <=> AMP. AMP + Diphosphate <=> Adenine + 5-Phospho-alpha-D-ribose 1-diphosphate (R00190, EC 2.4.2.7). Catalysed by adenine phosphoribosyltransferase: KV110_27970.
- Adenine => Hypoxanthine. Adenine + H2O <=> Hypoxanthine + Ammonia (R01244, EC 3.5.4.2). Catalysed by adenine deaminase: add (KV110_00205).
- Hypoxanthine => IMP. IMP + Diphosphate <=> Hypoxanthine + 5-Phospho-alpha-D-ribose 1-diphosphate (R01132, EC 2.4.2.8). Catalysed by hypoxanthine phosphoribosyltransferase: hpt (KV110_02600).
- GMP => IMP. IMP + Ammonia + NADP+ <=> GMP + NADPH + H+ (R01134, EC 1.7.1.7). Catalysed by GMP reductase: KV110_20030.
- dGTP => Deoxyguanosine. dGTP + H2O <=> Deoxyguanosine + Triphosphate (R01856, EC 3.1.5.1). Catalysed by dGTPase: KV110_10375.
- dGMP => Deoxyguanosine. dGMP + H2O <=> Deoxyguanosine + Orthophosphate (R01968, EC 3.1.3.5). Catalysed by 5'-nucleotidase: KV110_19630; 5'-nucleotidase: KV110_39150.
- Deoxyguanosine <=> Guanine. Deoxyguanosine + Orthophosphate <=> Guanine + 2-Deoxy-D-ribose 1-phosphate (R01969, EC 2.4.2.1). Catalysed by purine-nucleoside phosphorylase: KV110_06170.
- Guanine => GMP. GMP + Diphosphate <=> Guanine + 5-Phospho-alpha-D-ribose 1-diphosphate (R01229, EC 2.4.2.8). Catalysed by hypoxanthine phosphoribosyltransferase: hpt.
- dGMP <=> dGDP. ATP + dGMP <=> ADP + dGDP (R02090, EC 2.7.4.8). Catalysed by guanylate kinase: gmk.
- Cytosine => Uracil. Cytosine + H2O <=> Uracil + Ammonia (R00974, EC 3.5.4.1). Catalysed by cytosine/creatinine deaminase: KV110_29600.
- Uracil => UMP. UMP + Diphosphate <=> Uracil + 5-Phospho-alpha-D-ribose 1-diphosphate (R00966, EC 2.4.2.9). Catalysed by uracil phosphoribosyltransferase: upp (KV110_06155); pyrimidine operon attenuation protein / uracil phosphoribosyltransferase: pyrR (KV110_27535).
- UMP => Uridine. UMP + H2O <=> Uridine + Orthophosphate (R00963, EC 3.1.3.5). Catalysed by 5'-nucleotidase: KV110_19630; 5'-nucleotidase: KV110_39150.
- CMP => Cytidine. CMP + H2O <=> Cytidine + Orthophosphate (R00511, EC 3.1.3.5). Catalysed by 5'-nucleotidase: KV110_19630; 5'-nucleotidase: KV110_39150.
- CMP <=> CDP. ATP + CMP <=> ADP + CDP (R00512, EC 2.7.4.25). Catalysed by CMP/dCMP kinase: cmk (KV110_13210).
- Cytidine => Uridine. Cytidine + H2O <=> Uridine + Ammonia (R01878, EC 3.5.4.5). Catalysed by cytidine deaminase: KV110_06100.
- dUMP => dUDP. ATP + dUMP <=> ADP + dUDP (R02098, EC 2.7.4.9). Catalysed by dTMP kinase: KV110_01680, KV110_34145.
- dUMP => Deoxyuridine. dUMP + H2O <=> Deoxyuridine + Orthophosphate (R02102, EC 3.1.3.5). Catalysed by 5'-nucleotidase: KV110_19630; 5'-nucleotidase: KV110_39150.
- dCMP => Deoxycytidine. dCMP + H2O <=> Deoxycytidine + Orthophosphate (R01664, EC 3.1.3.5). Catalysed by 5'-nucleotidase: KV110_19630; 5'-nucleotidase: KV110_39150.
- dCMP <=> dCDP. ATP + dCMP <=> ADP + dCDP (R01665, EC 2.7.4.25). Catalysed by CMP/dCMP kinase: cmk.
- Deoxycytidine => Deoxyuridine. Deoxycytidine + H2O <=> Deoxyuridine + Ammonia (R02485, EC 3.5.4.5). Catalysed by cytidine deaminase: KV110_06100.
- dCTP => dUTP. dCTP + H2O <=> dUTP + Ammonia (R02325, EC 3.5.4.13). Catalysed by dCTP deaminase: dcd (KV110_39560).
- dTMP => Thymidine. dTMP + H2O <=> Thymidine + Orthophosphate (R01569, EC 3.1.3.5). Catalysed by 5'-nucleotidase: KV110_19630; 5'-nucleotidase: KV110_39150.
- Thymidine <=> Thymine. Thymidine + Orthophosphate <=> Thymine + 2-Deoxy-D-ribose 1-phosphate (R01570, EC 2.4.2.4). Catalysed by thymidine phosphorylase: KV110_06115.
- dTTP => dTMP. dTTP + H2O <=> dTMP + Diphosphate (R11323, EC 3.6.1.9, 3.6.1.-). Catalysed by nucleoside triphosphate diphosphatase: KV110_36190; nucleoside triphosphate pyrophosphatase: KV110_06365.
- Inosine => Hypoxanthine. Inosine + H2O <=> Hypoxanthine + D-Ribose (R01770, EC 3.2.2.1). Catalysed by purine nucleosidase: KV110_20170.
- Adenosine <=> AMP. ATP + Adenosine <=> ADP + AMP (R00185, EC 2.7.1.20). Catalysed by adenosine kinase: KV110_11375.
- Adenosine => Adenine. Adenosine + H2O <=> Adenine + D-Ribose (R01245, EC 3.2.2.1). Catalysed by purine nucleosidase: KV110_20170.
- Adenosine <=> Adenine. Adenosine + Orthophosphate <=> Adenine + alpha-D-Ribose 1-phosphate (R01561, EC 2.4.2.1). Catalysed by purine-nucleoside phosphorylase: KV110_06170; purine-nucleoside/S-methyl-5'-thioadenosine phosphorylase / adenosine deaminase: pgeF.
- Xanthine => Xanthosine 5'-phosphate. Xanthosine 5'-phosphate + Diphosphate <=> Xanthine + 5-Phospho-alpha-D-ribose 1-diphosphate (R02142, EC 2.4.2.8). Catalysed by hypoxanthine phosphoribosyltransferase: hpt.
- Xanthosine 5'-phosphate => Xanthosine. Xanthosine 5'-phosphate + H2O <=> Xanthosine + Orthophosphate (R02719, EC 3.1.3.5). Catalysed by 5'-nucleotidase: KV110_19630; 5'-nucleotidase: KV110_39150.
- Xanthosine => Xanthine. Xanthosine + H2O <=> Xanthine + D-Ribose (R02143, EC 3.2.2.1). Catalysed by purine nucleosidase: KV110_20170.
- Xanthosine <=> Xanthine. Xanthosine + Orthophosphate <=> Xanthine + alpha-D-Ribose 1-phosphate (R02297, EC 2.4.2.1). Catalysed by purine-nucleoside phosphorylase: KV110_06170.
- ATP => AMP. ATP + H2O <=> AMP + Diphosphate (R00087, EC 3.6.1.9). Catalysed by nucleoside triphosphate diphosphatase: KV110_36190.
- GTP => GMP. GTP + H2O <=> GMP + Diphosphate (R00426, EC 3.6.1.9). Catalysed by nucleoside triphosphate diphosphatase: KV110_36190.
- UTP => UMP. UTP + H2O <=> UMP + Diphosphate (R00662, EC 3.6.1.9, 3.6.1.-). Catalysed by nucleoside triphosphate diphosphatase: KV110_36190; nucleoside triphosphate pyrophosphatase: KV110_06365.
- CTP => CMP. CTP + H2O <=> CMP + Diphosphate (R00515, EC 3.6.1.9, 3.6.1.-). Catalysed by nucleoside triphosphate diphosphatase: KV110_36190; nucleoside triphosphate pyrophosphatase: KV110_06365.
- Guanosine => Guanine. Guanosine + H2O <=> Guanine + D-Ribose (R01677, EC 3.2.2.1). Catalysed by purine nucleosidase: KV110_20170.
- XTP => Xanthosine 5'-phosphate. XTP + H2O <=> Xanthosine 5'-phosphate + Diphosphate (R02720, EC 3.6.1.66). Catalysed by XTP/dITP diphosphohydrolase: rdgB (KV110_07090).
- dIDP <=> dITP. ATP + dIDP <=> ADP + dITP (R03530, EC 2.7.4.6). Catalysed by nucleoside-diphosphate kinase: ndk.
- dITP => 2'-Deoxyinosine 5'-phosphate. dITP + H2O <=> 2'-Deoxyinosine 5'-phosphate + Diphosphate (R03531, EC 3.6.1.66). Catalysed by XTP/dITP diphosphohydrolase: rdgB.
- 2'-Deoxyinosine 5'-phosphate => Deoxyinosine. 2'-Deoxyinosine 5'-phosphate + H2O <=> Deoxyinosine + Orthophosphate (R12958, EC 3.1.3.5). Catalysed by 5'-nucleotidase: KV110_19630; 5'-nucleotidase: KV110_39150.
- Deoxyinosine <=> Hypoxanthine. Deoxyinosine + Orthophosphate <=> Hypoxanthine + 2-Deoxy-D-ribose 1-phosphate (R02748, EC 2.4.2.1). Catalysed by purine-nucleoside phosphorylase: KV110_06170.
- IDP <=> ITP. ATP + IDP <=> ADP + ITP (R00722, EC 2.7.4.6). Catalysed by nucleoside-diphosphate kinase: ndk.
- dAMP <=> dADP. ATP + dAMP <=> ADP + dADP (R01547, EC 2.7.4.3). Catalysed by adenylate kinase: KV110_04745.
- dAMP => Deoxyadenosine. dAMP + H2O <=> Deoxyadenosine + Orthophosphate (R02088, EC 3.1.3.5). Catalysed by 5'-nucleotidase: KV110_19630; 5'-nucleotidase: KV110_39150.
- Deoxyadenosine => Deoxyinosine. Deoxyadenosine + H2O <=> Deoxyinosine + Ammonia (R02556, EC 3.5.4.4). Catalysed by adenosine deaminase: KV110_06120.
- Deoxyadenosine <=> Adenine. Deoxyadenosine + Orthophosphate <=> Adenine + 2-Deoxy-D-ribose 1-phosphate (R02557, EC 2.4.2.1). Catalysed by purine-nucleoside phosphorylase: KV110_06170.

Modules complete in this genome:
- Adenine ribonucleotide biosynthesis, IMP => ADP,ATP (M00049)
- Guanine ribonucleotide biosynthesis, IMP => GDP,GTP (M00050)
- Pyrimidine ribonucleotide biosynthesis, UMP => UDP/UTP,CDP/CTP (M00052)
- Deoxyribonucleotide biosynthesis, ADP/GDP/CDP/UDP => dATP/dGTP/dCTP/dUTP (M00053)
- Pyrimidine deoxyribonucleotide biosynthesis, UDP => dTTP (M00938)
- Guanine ribonucleotide degradation, GMP => Urate (M00959)
- Adenine ribonucleotide degradation, AMP => Urate (M00958)
